Glycerophospholipid metabolism in Rhodococcus rhodochrous ATCC 17895 (part 1 of 2)
Subsystem of AGORA2 Rhodococcus rhodochrous ATCC 17895, a genome-scale metabolic model of Rhodococcus rhodochrous ATCC 17895, version 2.01. It holds 154 reactions and 28 genes.

1. 14-methyl-hexa-decanoyl-ACP[acyl-carrier-protein] transferase, EC 2.3.1.180
   14-methyl-hexa-decanoyl-ACP + CoA ⇌ acyl carrier protein + fa12coa,Anteiso-C17:0 CoA Anteisoheptadecanoyl-CoA  (cytosol)
   Genes: L299_RS0124965 or L299_RS0126390

2. 2-methylbutanoyl-CoA[acyl-carrier-protein] transferase, EC 2.3.1.180
   2-methylbutanoyl-CoA(4-) + acyl carrier protein ⇌ 2-methylbutanoyl-ACP,2-methylbutyryl-ACP + CoA  (cytosol)
   Genes: L299_RS0124965 or L299_RS0126390

3. 12-methyl-tetra-decanoyl-ACP[acyl-carrier-protein] transferase, EC 2.3.1.180
   12-methyl-tetra-decanoyl-ACP + CoA ⇌ acyl carrier protein + fa4coa,Anteiso-C15:0 CoA Anteisopentadecanoyl-CoA  (cytosol)
   Genes: L299_RS0126390 or L299_RS0124965

4. 2-methylpropionyl-CoA[acyl-carrier-protein] transferase, EC 2.3.1.180
   acyl carrier protein + isobutyryl-CoA(4-) ⇌ 2-methylpropionyl-ACP,isobutyryl-ACP + CoA  (cytosol)
   Genes: L299_RS0126390 or L299_RS0124965

5. 14-methyl-pentadecanoyl-ACP[acyl-carrier-protein] transferase, EC 2.3.1.180
   14-methyl-pentadecanoyl-ACP + CoA ⇌ acyl carrier protein + fa6coa,Iso-C16:0 CoA Isohexadecanoyl-CoA  (cytosol)
   Genes: L299_RS0126390 or L299_RS0124965

6. 15-methyl-hexa-decanoyl-ACP[acyl-carrier-protein] transferase, EC 2.3.1.180
   15-methyl-hexa-decanoyl-ACP + CoA ⇌ acyl carrier protein + fa11coa, Iso-C17:0 CoA Isoheptadecanoyl-CoA  (cytosol)
   Genes: L299_RS0126390 or L299_RS0124965

7. 13-methyl-tetra-decanoyl-ACP[acyl-carrier-protein] transferase, EC 2.3.1.180
   13-methyl-tetra-decanoyl-ACP + CoA ⇌ acyl carrier protein + fa3coa,Iso-C15:0 CoA Isopentadecanoyl-CoA  (cytosol)
   Genes: L299_RS0126390 or L299_RS0124965

8. 12-methyl-tridecanoyl-ACP[acyl-carrier-protein] transferase, EC 2.3.1.180
   12-methyl-tridecanoyl-ACP + CoA ⇌ acyl carrier protein + fa1coa,Iso-C14:0 CoA Isotetradecanoyl-CoA  (cytosol)
   Genes: L299_RS0124965 or L299_RS0126390

9. 3-methylbutanoyl-CoA[acyl-carrier-protein] transferase, EC 2.3.1.180
   acyl carrier protein + Isovaleryl-CoA ⇌ 3-methylbutanoyl-ACP,isovaleryl-ACP + CoA  (cytosol)
   Genes: L299_RS0124965 or L299_RS0126390

10. hexadecanoyl-ACP[acyl-carrier-protein] transferase, EC 2.3.1.180
   CoA + Palmitoyl-ACP (n-C16:0ACP) ⇌ acyl carrier protein + Palmitoyl-CoA (n-C16:0CoA)  (cytosol)
   Genes: L299_RS0126390 or L299_RS0124965

11. stearyl-ACP[acyl-carrier-protein] transferase, EC 2.3.1.180
   CoA + Octadecanoyl-ACP (n-C18:0ACP) ⇌ acyl carrier protein + Stearoyl-CoA (n-C18:0CoA)  (cytosol)
   Genes: L299_RS0126390 or L299_RS0124965

12. tetradecanoyl-ACP[acyl-carrier-protein] transferase, EC 2.3.1.180
   CoA + Myristoyl-ACP (n-C14:0ACP) ⇌ acyl carrier protein + Tetradecanoyl-CoA (n-C14:0CoA)  (cytosol)
   Genes: L299_RS0126390 or L299_RS0124965

13. myristoyl-1-acylglycerol-3-phosphate O-acyltransferase, EC 2.3.1.51
   1-tetradecanoyl-sn-glycerol 3-phosphate + Tetradecanoyl-CoA (n-C14:0CoA) → CoA + 1,2-ditetradecanoyl-sn-glycerol 3-phosphate  (cytosol)
   Genes: L299_RS0130335 or L299_RS0130330 or L299_RS0107780 or L299_RS0124785 or L299_RS0125900 or L299_RS0110205

14. CDP-diacylglycerol synthetase (n-C14:0), EC 2.7.7.41
   CTP + H+ + 1,2-ditetradecanoyl-sn-glycerol 3-phosphate → CDP-1,2-ditetradecanoylglycerol + Diphosphate  (cytosol)
   Genes: L299_RS0107260

15. Phosphatidylglycerol synthase (n-C14:0), EC 2.7.8.5
   CDP-1,2-ditetradecanoylglycerol + Glycerol 3-phosphate → CMP + H+ + Phosphatidylglycerophosphate (ditetradecanoyl, n-C14:0)  (cytosol)
   Genes: L299_RS0118760 or L299_RS0110530 or L299_RS0102010

16. Phosphatidylserine syntase (n-C14:0), EC 2.7.8.8
   CDP-1,2-ditetradecanoylglycerol + L-serine → CMP + H+ + phosphatidylserine (ditetradecanoyl, n-C14:0)  (cytosol)
   Genes: L299_RS0121455

17. Phosphatidylserine decarboxylase (n-C14:0), EC 4.1.1.65
   H+ + phosphatidylserine (ditetradecanoyl, n-C14:0) → CO2 + phosphatidylethanolamine (ditetradecanoyl, n-C14:0)  (cytosol)
   Genes: L299_RS0121460

18. stearoyl-1-acylglycerol-3-phosphate O-acyltransferase, EC 2.3.1.51
   1-octadecanoyl-sn-glycerol 3-phosphate + Stearoyl-CoA (n-C18:0CoA) → CoA + 1,2-dioctadecanoyl-sn-glycerol 3-phosphate  (cytosol)
   Genes: L299_RS0130335 or L299_RS0107780 or L299_RS0130330 or L299_RS0124785 or L299_RS0125900 or L299_RS0110205

19. CDP-diacylglycerol synthetase (n-C18:0), EC 2.7.7.41
   CTP + H+ + 1,2-dioctadecanoyl-sn-glycerol 3-phosphate → CDP-1,2-dioctadecanoylglycerol + Diphosphate  (cytosol)
   Genes: L299_RS0107260

20. Phosphatidylglycerol synthase (n-C18:0), EC 2.7.8.5
   CDP-1,2-dioctadecanoylglycerol + Glycerol 3-phosphate → CMP + H+ + Phosphatidylglycerophosphate (dioctadecanoyl, n-C18:0)  (cytosol)
   Genes: L299_RS0102010 or L299_RS0110530 or L299_RS0118760

21. phosphatidylglycerol phosphate phosphatase (n-C18:0), EC 3.1.3.27
   H2O + Phosphatidylglycerophosphate (dioctadecanoyl, n-C18:0) → Phosphatidylglycerol (dioctadecanoyl, n-C18:0) + phosphate  (cytosol)

22. stearoyl-cardiolipin synthase, EC 2.7.8.-
   2 Phosphatidylglycerol (dioctadecanoyl, n-C18:0) ⇌ cardiolipin (tetraoctadecanoyl, n-C18:0) + Glycerol  (cytosol)

23. anteisoheptadecanoyl-cardiolipin synthase, EC 2.7.8.-
   2 Phosphatidylglycerol (14-methyl-hexadecanoyl, anteiso-C17) ⇌ cardiolipin (14-methyl-hexadecanoyl, anteiso-C17) + Glycerol  (cytosol)

24. isoheptadecanoyl-cardiolipin synthase, EC 2.7.8.-
   2 Phosphatidylglycerol (15-methyl-hexadecanoyl, iso-C17) ⇌ cardiolipin (15-methyl-hexadecanoyl, iso-C17) + Glycerol  (cytosol)

25. Glycerol Kinase, EC 2.7.1.30
   ATP + Glycerol → ADP + Glycerol 3-phosphate + H+  (cytosol)
   Genes: L299_RS0112000 or L299_RS0103900

26. glycerol-3-phosphate acyltransferase (C12:0), EC 2.3.1.15
   Dodecanoyl-ACP (n-C12:0ACP) + Glycerol 3-phosphate → 1-acyl-sn-glycerol 3-phosphate(2-) + acyl carrier protein  (cytosol)
   Genes: L299_RS0124780

27. 1-tetradecanoyl-sn-glycerol 3-phosphate O-acyltransferase (n-C12:0), EC 2.3.1.51
   1-acyl-sn-glycerol 3-phosphate(2-) + Dodecanoyl-ACP (n-C12:0ACP) → acyl carrier protein + 1,2-didodecanoyl-sn-glycerol 3-phosphate  (cytosol)
   Genes: L299_RS0124785 or L299_RS0130330 or L299_RS0107780 or L299_RS0125900 or L299_RS0110205 or L299_RS0130335

28. CDP-diacylglycerol synthetase (n-C12:0), EC 2.7.7.41
   CTP + H+ + 1,2-didodecanoyl-sn-glycerol 3-phosphate → CDP-1,2-didodecanoylglycerol + Diphosphate  (cytosol)
   Genes: L299_RS0107260

29. Phosphatidylglycerol synthase (n-C12:0), EC 2.7.8.5
   CDP-1,2-didodecanoylglycerol + Glycerol 3-phosphate → CMP + H+ + Phosphatidylglycerophosphate (didodecanoyl, n-C12:0)  (cytosol)
   Genes: L299_RS0110530 or L299_RS0118760 or L299_RS0102010

30. Phosphatidylserine syntase (n-C12:0), EC 2.7.8.8
   CDP-1,2-didodecanoylglycerol + L-serine → CMP + H+ + phosphatidylserine (didodecanoyl, n-C12:0)  (cytosol)
   Genes: L299_RS0121455

31. Phosphatidylserine decarboxylase (n-C12:0), EC 4.1.1.65
   H+ + phosphatidylserine (didodecanoyl, n-C12:0) → CO2 + phosphatidylethanolamine (didodecanoyl, n-C12:0)  (cytosol)
   Genes: L299_RS0121460

32. Lysophospholipase L1 (2-acylglycerophosphotidate, n-C12:0), EC 3.1.1.5
   1-acyl-sn-glycerol 3-phosphate(2-) + H2O → laurate + Glycerol 3-phosphate + H+  (cytosol)
   Genes: L299_RS0123435 or L299_RS0115310 or L299_RS0114530 or L299_RS0106970

33. glycerol-3-phosphate acyltransferase (C14:0), EC 2.3.1.15
   Glycerol 3-phosphate + Myristoyl-ACP (n-C14:0ACP) → 1-tetradecanoyl-sn-glycerol 3-phosphate + acyl carrier protein  (cytosol)
   Genes: L299_RS0124780

34. 1-tetradecanoyl-sn-glycerol 3-phosphate O-acyltransferase (n-C14:0), EC 2.3.1.51
   1-tetradecanoyl-sn-glycerol 3-phosphate + Myristoyl-ACP (n-C14:0ACP) → acyl carrier protein + 1,2-ditetradecanoyl-sn-glycerol 3-phosphate  (cytosol)
   Genes: L299_RS0124785 or L299_RS0130330 or L299_RS0107780 or L299_RS0125900 or L299_RS0110205 or L299_RS0130335

35. Lysophospholipase L1 (2-acylglycerophosphotidate, n-C14:0), EC 3.1.1.5
   1-tetradecanoyl-sn-glycerol 3-phosphate + H2O → Glycerol 3-phosphate + H+ + tetradecanoate (n-C14:0)  (cytosol)
   Genes: L299_RS0106970 or L299_RS0115310 or L299_RS0114530 or L299_RS0123435

36. glycerol-3-phosphate acyltransferase (C14:1), EC 2.3.1.15
   Glycerol 3-phosphate + cis-tetradec-7-enoyl-[acyl-carrier protein] (n-C14:1) → 1-tetradec-7-enoyl-sn-glycerol 3-phosphate + acyl carrier protein  (cytosol)
   Genes: L299_RS0124780

37. 1-tetradec-7-enoyl-sn-glycerol 3-phosphate O-acyltransferase (n-C14:1), EC 2.3.1.51
   1-tetradec-7-enoyl-sn-glycerol 3-phosphate + cis-tetradec-7-enoyl-[acyl-carrier protein] (n-C14:1) → acyl carrier protein + 1,2-ditetradec-7-enoyl-sn-glycerol 3-phosphate  (cytosol)
   Genes: L299_RS0130335 or L299_RS0110205 or L299_RS0107780 or L299_RS0130330 or L299_RS0124785 or L299_RS0125900

38. CDP-diacylglycerol synthetase (n-C14:1), EC 2.7.7.41
   CTP + H+ + 1,2-ditetradec-7-enoyl-sn-glycerol 3-phosphate → CDP-1,2-ditetradec-7-enoylglycerol + Diphosphate  (cytosol)
   Genes: L299_RS0107260

39. Phosphatidylglycerol synthase (n-C14:1), EC 2.7.8.5
   CDP-1,2-ditetradec-7-enoylglycerol + Glycerol 3-phosphate → CMP + H+ + Phosphatidylglycerophosphate (ditetradec-7-enoyl, n-C14:1)  (cytosol)
   Genes: L299_RS0118760 or L299_RS0110530 or L299_RS0102010

40. Phosphatidylserine syntase (n-C14:1), EC 2.7.8.8
   CDP-1,2-ditetradec-7-enoylglycerol + L-serine → CMP + H+ + phosphatidylserine (ditetradec-7-enoyl, n-C14:1)  (cytosol)
   Genes: L299_RS0121455

41. Phosphatidylserine decarboxylase (n-C14:1), EC 4.1.1.65
   H+ + phosphatidylserine (ditetradec-7-enoyl, n-C14:1) → CO2 + phosphatidylethanolamine (ditetradec-7-enoyl, n-C14:1)  (cytosol)
   Genes: L299_RS0121460

42. Lysophospholipase L1 (2-acylglycerophosphotidate, n-C14:1), EC 3.1.1.5
   1-tetradec-7-enoyl-sn-glycerol 3-phosphate + H2O → Glycerol 3-phosphate + H+ + tetradecenoate (n-C14:1)  (cytosol)
   Genes: L299_RS0106970 or L299_RS0114530 or L299_RS0115310 or L299_RS0123435

43. glycerol-3-phosphate acyltransferase (C16:0), EC 2.3.1.15
   Glycerol 3-phosphate + Palmitoyl-ACP (n-C16:0ACP) → 1-hexadecanoyl-sn-glycerol 3-phosphate + acyl carrier protein  (cytosol)
   Genes: L299_RS0124780

44. palmitoyl-1-acylglycerol-3-phosphate O-acyltransferase, EC 2.3.1.51
   1-hexadecanoyl-sn-glycerol 3-phosphate + Palmitoyl-CoA (n-C16:0CoA) → CoA + 1,2-dihexadecanoyl-sn-glycerol 3-phosphate  (cytosol)
   Genes: L299_RS0130335 or L299_RS0110205 or L299_RS0107780 or L299_RS0130330 or L299_RS0124785 or L299_RS0125900

45. CDP-diacylglycerol synthetase (n-C16:0), EC 2.7.7.41
   CTP + H+ + 1,2-dihexadecanoyl-sn-glycerol 3-phosphate → CDP-1,2-dihexadecanoylglycerol + Diphosphate  (cytosol)
   Genes: L299_RS0107260

46. Phosphatidylglycerol synthase (n-C16:0), EC 2.7.8.5
   CDP-1,2-dihexadecanoylglycerol + Glycerol 3-phosphate → CMP + H+ + Phosphatidylglycerophosphate (dihexadecanoyl, n-C16:0)  (cytosol)
   Genes: L299_RS0102010 or L299_RS0118760 or L299_RS0110530

47. Phosphatidylserine syntase (n-C16:0), EC 2.7.8.8
   CDP-1,2-dihexadecanoylglycerol + L-serine → CMP + H+ + phosphatidylserine (dihexadecanoyl, n-C16:0)  (cytosol)
   Genes: L299_RS0121455

48. Phosphatidylserine decarboxylase (n-C16:0), EC 4.1.1.65
   H+ + phosphatidylserine (dihexadecanoyl, n-C16:0) → CO2 + phosphatidylethanolamine (dihexadecanoyl, n-C16:0)  (cytosol)
   Genes: L299_RS0121460

49. 1-hexadecanoyl-sn-glycerol 3-phosphate O-acyltransferase (n-C16:0), EC 2.3.1.51
   1-hexadecanoyl-sn-glycerol 3-phosphate + Palmitoyl-ACP (n-C16:0ACP) → acyl carrier protein + 1,2-dihexadecanoyl-sn-glycerol 3-phosphate  (cytosol)
   Genes: L299_RS0110205 or L299_RS0130330 or L299_RS0124785 or L299_RS0107780 or L299_RS0125900 or L299_RS0130335

50. Lysophospholipase L1 (2-acylglycerophosphotidate, n-C16:0), EC 3.1.1.5
   1-hexadecanoyl-sn-glycerol 3-phosphate + H2O → Glycerol 3-phosphate + H+ + Hexadecanoate (n-C16:0)  (cytosol)
   Genes: L299_RS0114530 or L299_RS0115310 or L299_RS0123435 or L299_RS0106970

51. glycerol-3-phosphate acyltransferase (C16:1), EC 2.3.1.15
   Glycerol 3-phosphate + cis-hexadec-9-enoyl-[acyl-carrier protein] (n-C16:1) → 1-hexadec-9-enoyl-sn-glycerol 3-phosphate + acyl carrier protein  (cytosol)
   Genes: L299_RS0124780

52. 1-hexadec-7-enoyl-sn-glycerol 3-phosphate O-acyltransferase (n-C16:1), EC 2.3.1.51
   1-hexadec-9-enoyl-sn-glycerol 3-phosphate + cis-hexadec-9-enoyl-[acyl-carrier protein] (n-C16:1) → acyl carrier protein + 1,2-dihexadec-9-enoyl-sn-glycerol 3-phosphate  (cytosol)
   Genes: L299_RS0110205 or L299_RS0125900 or L299_RS0107780 or L299_RS0130330 or L299_RS0124785 or L299_RS0130335

53. CDP-diacylglycerol synthetase (n-C16:1), EC 2.7.7.41
   CTP + H+ + 1,2-dihexadec-9-enoyl-sn-glycerol 3-phosphate → CDP-1,2-dihexadec-9-enoylglycerol + Diphosphate  (cytosol)
   Genes: L299_RS0107260

54. Phosphatidylglycerol synthase (n-C16:1), EC 2.7.8.5
   CDP-1,2-dihexadec-9-enoylglycerol + Glycerol 3-phosphate → CMP + H+ + Phosphatidylglycerophosphate (dihexadec-9-enoyl, n-C16:1)  (cytosol)
   Genes: L299_RS0110530 or L299_RS0118760 or L299_RS0102010

55. Phosphatidylserine syntase (n-C16:1), EC 2.7.8.8
   CDP-1,2-dihexadec-9-enoylglycerol + L-serine → CMP + H+ + phosphatidylserine (dihexadec-9-enoyl, n-C16:1)  (cytosol)
   Genes: L299_RS0121455

56. Phosphatidylserine decarboxylase (n-C16:1), EC 4.1.1.65
   H+ + phosphatidylserine (dihexadec-9-enoyl, n-C16:1) → CO2 + phosphatidylethanolamine (dihexadec-9enoyl, n-C16:1)  (cytosol)
   Genes: L299_RS0121460

57. Lysophospholipase L1 (2-acylglycerophosphotidate, n-C16:1), EC 3.1.1.5
   1-hexadec-9-enoyl-sn-glycerol 3-phosphate + H2O → Glycerol 3-phosphate + H+ + Hexadecenoate (n-C16:1)  (cytosol)
   Genes: L299_RS0123435 or L299_RS0115310 or L299_RS0114530 or L299_RS0106970

58. glycerol-3-phosphate acyltransferase (C18:0), EC 2.3.1.15
   Glycerol 3-phosphate + Octadecanoyl-ACP (n-C18:0ACP) → 1-octadecanoyl-sn-glycerol 3-phosphate + acyl carrier protein  (cytosol)
   Genes: L299_RS0124780

59. 1-octadecanoyl-sn-glycerol 3-phosphate O-acyltransferase (n-C18:0), EC 2.3.1.51
   1-octadecanoyl-sn-glycerol 3-phosphate + Octadecanoyl-ACP (n-C18:0ACP) → acyl carrier protein + 1,2-dioctadecanoyl-sn-glycerol 3-phosphate  (cytosol)
   Genes: L299_RS0130335 or L299_RS0125900 or L299_RS0130330 or L299_RS0107780 or L299_RS0124785 or L299_RS0110205

60. Phosphatidate phosphatase (n-C18:0), EC 3.1.3.4
   H2O + 1,2-dioctadecanoyl-sn-glycerol 3-phosphate → 1,2-Diacyl-sn-glycerol (dioctadecanoyl, n-C18:0) + phosphate  (cytosol)

61. Lysophospholipase L1 (2-acylglycerophosphotidate, n-C18:0), EC 3.1.1.5
   1-octadecanoyl-sn-glycerol 3-phosphate + H2O → Glycerol 3-phosphate + H+ + octadecanoate (n-C18:0)  (cytosol)
   Genes: L299_RS0106970 or L299_RS0114530 or L299_RS0115310 or L299_RS0123435

62. glycerol-3-phosphate acyltransferase (C18:1), EC 2.3.1.15
   Glycerol 3-phosphate + cis-octadec-11-enoyl-[acyl-carrier protein] (n-C18:1) → 1-octadec-11-enoyl-sn-glycerol 3-phosphate + acyl carrier protein  (cytosol)
   Genes: L299_RS0124780

63. 1-octadec-7-enoyl-sn-glycerol 3-phosphate O-acyltransferase (n-C18:1), EC 2.3.1.51
   1-octadec-11-enoyl-sn-glycerol 3-phosphate + cis-octadec-11-enoyl-[acyl-carrier protein] (n-C18:1) → acyl carrier protein + 1,2-dioctadec-11-enoyl-sn-glycerol 3-phosphate  (cytosol)
   Genes: L299_RS0130335 or L299_RS0124785 or L299_RS0130330 or L299_RS0107780 or L299_RS0125900 or L299_RS0110205

64. CDP-diacylglycerol synthetase (n-C18:1), EC 2.7.7.41
   CTP + H+ + 1,2-dioctadec-11-enoyl-sn-glycerol 3-phosphate → CDP-1,2-dioctadec-11-enoylglycerol + Diphosphate  (cytosol)
   Genes: L299_RS0107260

65. Phosphatidylglycerol synthase (n-C18:1), EC 2.7.8.5
   CDP-1,2-dioctadec-11-enoylglycerol + Glycerol 3-phosphate → CMP + H+ + Phosphatidylglycerophosphate (dioctadec-11-enoyl, n-C18:1)  (cytosol)
   Genes: L299_RS0102010 or L299_RS0110530 or L299_RS0118760

66. Phosphatidylserine syntase (n-C18:1), EC 2.7.8.8
   CDP-1,2-dioctadec-11-enoylglycerol + L-serine → CMP + H+ + phosphatidylserine (dioctadec-11-enoyl, n-C18:1)  (cytosol)
   Genes: L299_RS0121455

67. Phosphatidylserine decarboxylase (n-C18:1), EC 4.1.1.65
   H+ + phosphatidylserine (dioctadec-11-enoyl, n-C18:1) → CO2 + phosphatidylethanolamine (dioctadec-11-enoyl, n-C18:1)  (cytosol)
   Genes: L299_RS0121460

68. Lysophospholipase L1 (2-acylglycerophosphotidate, n-C18:1), EC 3.1.1.5
   1-octadec-11-enoyl-sn-glycerol 3-phosphate + H2O → Glycerol 3-phosphate + H+ + octadecenoate (n-C18:1)  (cytosol)
   Genes: L299_RS0106970 or L299_RS0115310 or L299_RS0114530 or L299_RS0123435

69. anteisopentadecanoyl-glycerol-3-phosphate O-acyltransferase, EC 2.3.1.15
   fa4coa,Anteiso-C15:0 CoA Anteisopentadecanoyl-CoA + Glycerol 3-phosphate + H+ → 1-anteisopentadecanoyl-sn-glycerol 3-phosphate (12-methyl-tetradecanoyl, anteiso-C15) + CoA  (cytosol)
   Genes: L299_RS0124780

70. anteisopentadecanoyl-1-acylglycerol-3-phosphate O-acyltransferase, EC 2.3.1.51
   1-anteisopentadecanoyl-sn-glycerol 3-phosphate (12-methyl-tetradecanoyl, anteiso-C15) + fa4coa,Anteiso-C15:0 CoA Anteisopentadecanoyl-CoA → CoA + H+ + 1,2-dianteisopentadecanoyl-sn-glycerol 3-phosphate (12-methyl-tetradecanoyl, anteiso-C15)  (cytosol)
   Genes: L299_RS0110205 or L299_RS0125900 or L299_RS0130330 or L299_RS0107780 or L299_RS0124785 or L299_RS0130335

71. anteisopentadecanoyl-phosphatidate cytidylyltransferase, EC 2.7.7.41
   CTP + H+ + 1,2-dianteisopentadecanoyl-sn-glycerol 3-phosphate (12-methyl-tetradecanoyl, anteiso-C15) → CDP-1,2-dianteisopentadecanoylglycerol (12-methyl-tetradecanoyl, anteiso-C15) + Diphosphate  (cytosol)
   Genes: L299_RS0107260

72. anteisopentadecanoyl-CDPdiacylglycerolsn-glycerol-3-phosphate 3-phosphatidyltransferase, EC 2.7.8.5
   CDP-1,2-dianteisopentadecanoylglycerol (12-methyl-tetradecanoyl, anteiso-C15) + Glycerol 3-phosphate → CMP + H+ + Phosphatidylglycerophosphate (12-methyl-tetradecanoyl, anteiso-C15)  (cytosol)
   Genes: L299_RS0110530 or L299_RS0118760 or L299_RS0102010

73. anteisopentadecanoyl-CDPdiacylglycerol-serine O-phosphatidyltransferase, EC 2.7.8.8
   CDP-1,2-dianteisopentadecanoylglycerol (12-methyl-tetradecanoyl, anteiso-C15) + L-serine → CMP + H+ + Phosphatidylserine (12-methyl-tetradecanoyl, anteiso-C15)  (cytosol)
   Genes: L299_RS0121455

74. anteisopentadecanoyl-phosphatidylserine decarboxylase, EC 4.1.1.65
   H+ + Phosphatidylserine (12-methyl-tetradecanoyl, anteiso-C15) → CO2 + Phosphatidylethanolamine (12-methyl-tetradecanoyl, anteiso-C15)  (cytosol)
   Genes: L299_RS0121460

75. anteisoheptadecanoyl-glycerol-3-phosphate O-acyltransferase, EC 2.3.1.15
   fa12coa,Anteiso-C17:0 CoA Anteisoheptadecanoyl-CoA + Glycerol 3-phosphate → 1-anteisoheptadecanoyl-sn-glycerol 3-phosphate (14-methyl-hexadecanoyl, anteiso-C17) + CoA  (cytosol)
   Genes: L299_RS0124780

76. anteisoheptadecanoyl-1-acylglycerol-3-phosphate O-acyltransferase, EC 2.3.1.51
   1-anteisoheptadecanoyl-sn-glycerol 3-phosphate (14-methyl-hexadecanoyl, anteiso-C17) + fa12coa,Anteiso-C17:0 CoA Anteisoheptadecanoyl-CoA → CoA + 1,2-dianteisoheptadecanoyl-sn-glycerol 3-phosphate (14-methyl-hexadecanoyl, anteiso-C17)  (cytosol)
   Genes: L299_RS0107780 or L299_RS0130330 or L299_RS0124785 or L299_RS0125900 or L299_RS0110205 or L299_RS0130335

77. anteisoheptadecanoyl-phosphatidate cytidylyltransferase, EC 2.7.7.41
   CTP + H+ + 1,2-dianteisoheptadecanoyl-sn-glycerol 3-phosphate (14-methyl-hexadecanoyl, anteiso-C17) → CDP-1,2-dianteisoheptadecanoylglycerol (14-methyl-hexadecanoyl, anteiso-C17) + Diphosphate  (cytosol)
   Genes: L299_RS0107260

78. anteisoheptadecanoyl-CDPdiacylglycerolsn-glycerol-3-phosphate 3-phosphatidyltransferase, EC 2.7.8.5
   CDP-1,2-dianteisoheptadecanoylglycerol (14-methyl-hexadecanoyl, anteiso-C17) + Glycerol 3-phosphate → CMP + H+ + Phosphatidylglycerophosphate (14-methyl-hexadecanoyl, anteiso-C17)  (cytosol)
   Genes: L299_RS0118760 or L299_RS0110530 or L299_RS0102010

79. anteisoheptadecanoyl-Phosphatidylglycerophosphate phosphohydrolase, EC 3.1.3.27
   H2O + Phosphatidylglycerophosphate (14-methyl-hexadecanoyl, anteiso-C17) → Phosphatidylglycerol (14-methyl-hexadecanoyl, anteiso-C17) + phosphate  (cytosol)

80. anteisoheptadecanoyl-CDPdiacylglycerol-serine O-phosphatidyltransferase, EC 2.7.8.8
   CDP-1,2-dianteisoheptadecanoylglycerol (14-methyl-hexadecanoyl, anteiso-C17) + L-serine → CMP + H+ + Phosphatidylserine (14-methyl-hexadecanoyl, anteiso-C17)  (cytosol)
   Genes: L299_RS0121455